Pathway: Citrate cycle (TCA cycle) - Pseudomonas sp. Y39-6
KEGG pathway psyq00020
Organism: Pseudomonas sp. Y39-6 (Prokaryotes > Bacteria > other Gammaproteobacteria > Pseudomonas)
Derived from the reference map by orthology, which does not show that the pathway is active here.
Class: Metabolism > Carbohydrate metabolism

The citrate cycle (TCA cycle, Krebs cycle) is an important aerobic pathway for the final steps of the oxidation of carbohydrates and fatty acids. The cycle starts with acetyl-CoA, the activated form of acetate, derived from glycolysis and pyruvate oxidation for carbohydrates and from beta oxidation of fatty acids. The two-carbon acetyl group in acetyl-CoA is transferred to the four-carbon compound of oxaloacetate to form the six-carbon compound of citrate. In a series of reactions two carbons in citrate are oxidized to CO2 and the reaction pathway supplies NADH for use in the oxidative phosphorylation and other metabolic processes. The pathway also supplies important precursor metabolites including 2-oxoglutarate. At the end of the cycle the remaining four-carbon part is transformed back to oxaloacetate. According to the genome sequence data, many organisms seem to lack genes for the full cycle, but contain genes for specific segments.

Citrate cycle (TCA cycle, Krebs cycle) (module M00009, complete in this genome)
1) Acetyl-CoA + Oxaloacetate <=> Citrate. Citrate + CoA <=> Acetyl-CoA + H2O + Oxaloacetate (R00351, EC 2.3.3.1, 2.3.3.5). Catalysed by citrate synthase: gltA (HXW90_09695); 2-methylcitrate synthase: prpC (HXW90_23660).
2) Citrate <=> Isocitrate. Citrate <=> cis-Aconitate + H2O (R01325, EC 4.2.1.3). Catalysed by aconitate hydratase 2 / 2-methylisocitrate dehydratase: acnB (HXW90_16685); aconitate hydratase A / 2-methylisocitrate dehydratase: acnA (HXW90_08320). Then: Isocitrate <=> cis-Aconitate + H2O (R01900, EC 4.2.1.3). Catalysed by aconitate hydratase 2 / 2-methylisocitrate dehydratase: acnB; aconitate hydratase A / 2-methylisocitrate dehydratase: acnA. Alternatively: Citrate <=> Isocitrate (R01324, EC 4.2.1.3). Catalysed by aconitate hydratase 2 / 2-methylisocitrate dehydratase: acnB; aconitate hydratase A / 2-methylisocitrate dehydratase: acnA.
3) Isocitrate => 2-Oxoglutarate. Isocitrate + NADP+ <=> Oxalosuccinate + NADPH + H+ (R01899, EC 1.1.1.42). Catalysed by isocitrate dehydrogenase: icd (HXW90_18825), HXW90_18830. Then: Oxalosuccinate <=> 2-Oxoglutarate + CO2 (R00268, EC 1.1.1.42). Catalysed by isocitrate dehydrogenase: icd, HXW90_18830. Alternatively: Isocitrate + NADP+ <=> 2-Oxoglutarate + CO2 + NADPH + H+ (R00267, EC 1.1.1.42). Catalysed by isocitrate dehydrogenase: icd, HXW90_18830. Alternatively: Isocitrate + NAD+ <=> 2-Oxoglutarate + CO2 + NADH + H+ (R00709, EC 1.1.1.41). Catalysed by isocitrate dehydrogenase (NAD+): HXW90_21565.
4) 2-Oxoglutarate + Enzyme N6-(lipoyl)lysine => [Dihydrolipoyllysine-residue succinyltransferase] S-succinyldihydrolipoyllysine. 2-Oxoglutarate + Thiamin diphosphate <=> 3-Carboxy-1-hydroxypropyl-ThPP + CO2 (R00621, EC 1.2.4.2). Catalysed by 2-oxoglutarate dehydrogenase E1 component: HXW90_09720. Then: 3-Carboxy-1-hydroxypropyl-ThPP + Enzyme N6-(lipoyl)lysine <=> [Dihydrolipoyllysine-residue succinyltransferase] S-succinyldihydrolipoyllysine + Thiamin diphosphate (R03316, EC 1.2.4.2). Catalysed by 2-oxoglutarate dehydrogenase E1 component: HXW90_09720. Alternatively: 2-Oxoglutarate + Enzyme N6-(lipoyl)lysine <=> [Dihydrolipoyllysine-residue succinyltransferase] S-succinyldihydrolipoyllysine + CO2 (R01700, EC 1.2.4.2). Catalysed by 2-oxoglutarate dehydrogenase E1 component: HXW90_09720.
5) [Dihydrolipoyllysine-residue succinyltransferase] S-succinyldihydrolipoyllysine <=> Succinyl-CoA + Enzyme N6-(dihydrolipoyl)lysine. Succinyl-CoA + Enzyme N6-(dihydrolipoyl)lysine <=> CoA + [Dihydrolipoyllysine-residue succinyltransferase] S-succinyldihydrolipoyllysine (R02570, EC 2.3.1.61). Catalysed by 2-oxoglutarate dehydrogenase E2 component (dihydrolipoamide succinyltransferase): odhB (HXW90_09725).
6) Enzyme N6-(dihydrolipoyl)lysine <=> Enzyme N6-(lipoyl)lysine. Enzyme N6-(dihydrolipoyl)lysine + NAD+ <=> Enzyme N6-(lipoyl)lysine + NADH + H+ (R07618, EC 1.8.1.4). Catalysed by dihydrolipoyl dehydrogenase: lpdA (HXW90_09730), lpdA (HXW90_14305), lpdA (HXW90_19725), lpdA (HXW90_27140).
7) Succinyl-CoA <=> Succinate. ATP + Succinate + CoA <=> ADP + Orthophosphate + Succinyl-CoA (R00405, EC 6.2.1.5). Catalysed by succinyl-CoA synthetase alpha subunit: sucD (HXW90_09740); succinyl-CoA synthetase beta subunit: sucC (HXW90_09735). Alternatively: Succinyl-CoA + Acetate <=> Acetyl-CoA + Succinate (R10343, EC 2.8.3.18). Catalysed by succinyl-CoA:acetate CoA-transferase: HXW90_00590, HXW90_09975.
8) Succinate <=> Fumarate. Quinone + Succinate <=> Hydroquinone + Fumarate (R02164, EC 1.3.5.1). Catalysed by succinate dehydrogenase flavoprotein subunit: HXW90_09710; succinate dehydrogenase iron-sulfur subunit: HXW90_09715; succinate dehydrogenase cytochrome b subunit: sdhC (HXW90_09700); succinate dehydrogenase membrane anchor subunit: sdhD (HXW90_09705).
9) Fumarate <=> (S)-Malate. (S)-Malate <=> Fumarate + H2O (R01082, EC 4.2.1.2). Catalysed by fumarate hydratase, class I: HXW90_25215; fumarate hydratase, class II: HXW90_05000, HXW90_22040.
10) (S)-Malate => Oxaloacetate. (S)-Malate + Quinone <=> Oxaloacetate + Hydroquinone (R00361, EC 1.1.5.4). Catalysed by malate dehydrogenase (quinone): mqo (HXW90_05150), mqo (HXW90_08820).

Pyruvate oxidation, pyruvate => acetyl-CoA (module M00307, complete in this genome)
1) Pyruvate + Thiamin diphosphate => 2-(alpha-Hydroxyethyl)thiamine diphosphate. Pyruvate + Thiamin diphosphate <=> 2-(alpha-Hydroxyethyl)thiamine diphosphate + CO2 (R00014, EC 1.2.4.1). Catalysed by pyruvate dehydrogenase E1 component: aceE (HXW90_02290), mdeB (HXW90_13830), aceE (HXW90_19340).
2) 2-(alpha-Hydroxyethyl)thiamine diphosphate + Enzyme N6-(lipoyl)lysine <=> [Dihydrolipoyllysine-residue acetyltransferase] S-acetyldihydrolipoyllysine + Thiamin diphosphate (R03270, EC 1.2.4.1). Catalysed by pyruvate dehydrogenase E1 component: aceE, mdeB.
3) [Dihydrolipoyllysine-residue acetyltransferase] S-acetyldihydrolipoyllysine <=> Acetyl-CoA + Enzyme N6-(dihydrolipoyl)lysine. Acetyl-CoA + Enzyme N6-(dihydrolipoyl)lysine <=> CoA + [Dihydrolipoyllysine-residue acetyltransferase] S-acetyldihydrolipoyllysine (R02569, EC 2.3.1.12). Catalysed by pyruvate dehydrogenase E2 component (dihydrolipoyllysine-residue acetyltransferase): aceF (HXW90_02285), HXW90_14300, HXW90_17230, HXW90_27145.
* Alternative to steps 1-3: Pyruvate => Acetyl-CoA. Pyruvate + CoA + NAD+ <=> Acetyl-CoA + CO2 + NADH + H+ (R00209, EC 1.2.1.104). Catalysed by pyruvate dehydrogenase E1 component: aceE, mdeB; dihydrolipoyl dehydrogenase: lpdA; pyruvate dehydrogenase E2 component (dihydrolipoyllysine-residue acetyltransferase): aceF, HXW90_14300, HXW90_17230, HXW90_27145.
4) Enzyme N6-(dihydrolipoyl)lysine <=> Enzyme N6-(lipoyl)lysine. Reaction R07618 (lpdA), as in step 6 of module M00009.

Further reactions
* Oxaloacetate => Phosphoenolpyruvate. ATP + Oxaloacetate <=> ADP + Phosphoenolpyruvate + CO2 (R00341, EC 4.1.1.49). Catalysed by phosphoenolpyruvate carboxykinase (ATP): HXW90_01245.
* Pyruvate => Oxaloacetate. ATP + Pyruvate + HCO3- <=> ADP + Orthophosphate + Oxaloacetate (R00344, EC 6.4.1.1). Catalysed by pyruvate carboxylase subunit A: HXW90_31050; pyruvate carboxylase subunit B: oadA (HXW90_31045).

Modules complete in this genome
* Citrate cycle, first carbon oxidation, oxaloacetate => 2-oxoglutarate (M00010)
* Citrate cycle, second carbon oxidation, 2-oxoglutarate => oxaloacetate (M00011)
* Gluconeogenesis, oxaloacetate => fructose-6P (M00003)
* Citrate cycle (TCA cycle, Krebs cycle) (M00009)
* Pyruvate oxidation, pyruvate => acetyl-CoA (M00307)
* Methylcitrate cycle (M00982)
